# Cardiolipin Biosynthesis CL(14:0/14:0/18:0/16:0) (SMP0198901)

Organism: Homo sapiens
Category: Metabolite Pathway / Metabolic

## Reactions among these elements
1. Dihydroxyacetone phosphate + NADH => Glycerol 3-phosphate + NAD; enzyme: Glycerol-3-phosphate dehydrogenase [NAD(+)], cytoplasmic (GPD1)
2. CDP-DG(14:0/14:0) + Glycerol 3-phosphate => PGP(14:0/14:0) + Cytidine monophosphate; enzyme: CDP-diacylglycerol--glycerol-3-phosphate 3-phosphatidyltransferase, mitochondrial
3. Tetradecanoyl-CoA  + Glycerol 3-phosphate => Coenzyme A + LysoPA(14:0/0:0); enzyme: Glycerol-3-phosphate acyltransferase (GPAM), glycerol-3-phosphate acyltransferase
4. LysoPA(14:0/0:0) + Tetradecanoyl-CoA  => Coenzyme A + PA(14:0/14:0); enzyme: 1-Acyl-sn-glycerol-3-phosphate acyltransferase epsilon

## Proteins
Glycerol-3-phosphate dehydrogenase [NAD(+)], cytoplasmic (GPD1, P21695); 1-Acyl-sn-glycerol-3-phosphate acyltransferase epsilon (AGPAT5, Q9NUQ2); Phosphatidate cytidylyltransferase 2 (CDS2, O95674); CDP-diacylglycerol--glycerol-3-phosphate 3-phosphatidyltransferase, mitochondrial (PGS1, Q32NB8); Phosphatidylglycerophosphatase and protein-tyrosine phosphatase 1 (PTPMT1, Q8WUK0); Cardiolipin synthase (CRLS1, Q9UJA2); Glycerol-3-phosphate acyltransferase

## Genes in the diagram
GPAM

## Metabolites
CDP-DG(14:0/14:0); CDP-DG(18:0/16:0); Coenzyme A; Cytidine monophosphate; Cytidine triphosphate; Dihydroxyacetone phosphate; Glycerol 3-phosphate; Hydrogen Ion; LysoPA(14:0/0:0); NAD; NADH; PA(14:0/14:0); PG(16:0/16:0); PGP(14:0/14:0); Phosphate; Pyrophosphate; Tetradecanoyl-CoA ; Water

## Summary
Cardiolipin (CL) is an important component of the inner mitochondrial membrane where it constitutes about 20% of the total lipid composition. It is essential for the optimal function of numerous enzymes that are involved in mitochondrial energy metabolism (Wikipedia). Cardiolipin biosynthesis occurs mainly in the mitochondria, but there also exists an alternative synthesis route for CDP-diacylglycerol that takes place in the endoplasmic reticulum. This second route may supplement this pathway. All membrane-localized enzymes are coloured dark green in the image. First, dihydroxyacetone phosphate (or glycerone phosphate) from glycolysis is used by the cytosolic enzyme glycerol-3-phosphate dehydrogenase [NAD(+)] to synthesize sn-glycerol 3-phosphate. Second, the mitochondrial outer membrane enzyme glycerol-3-phosphate acyltransferase esterifies an acyl-group to the sn-1 position of sn-glycerol 3-phosphate to form 1-acyl-sn-glycerol 3-phosphate (lysophosphatidic acid or LPA). Third, the enzyme 1-acyl-sn-glycerol-3-phosphate acyltransferase converts LPA into phosphatidic acid (PA or 1,2-diacyl-sn-glycerol 3-phosphate) by esterifying an acyl-group to the sn-2 position of the glycerol backbone. PA is then transferred to the inner mitochondrial membrane to continue cardiolipin synthesis. Fourth, magnesium-dependent phosphatidate cytidylyltransferase catalyzes the conversion of PA into CDP-diacylglycerol. Fifth, CDP-diacylglycerol--glycerol-3-phosphate 3-phosphatidyltransferase synthesizes phosphatidylglycerophosphate (PGP). Sixth, phosphatidylglycerophosphatase and protein-tyrosine phosphatase dephosphorylates PGP to form phosphatidylglycerol (PG). Last, cardiolipin synthase catalyzes the synthesis of cardiolipin by transferring a phosphatidyl group from a second CDP-diacylglycerol to PG. It requires a divalent metal cation cofactor.

## References
PMID 16678169, PMID 21173190, PMID 22409430, PMID 16460752, PMID 24549054, PMID 7772607, PMID 14702039, PMID 17974005